Drug metabolism - other enzymes in Gardnerella vaginalis
Subsystem of 2702.185 (emmamglass/Gardnerella_Pangenome), a genome-scale metabolic model of Gardnerella vaginalis. It holds 6 reactions and 4 genes.
The model file names no subsystems; reactions are grouped by the subsystem or pathway that their identifiers have in BiGG, VMH, KEGG or MetaCyc, so a group may be only a fragment of its pathway.
The model names genes by KEGG entries, such as gvg:HMPREF0421_20441. These are probably homologs, not this organism's own genes.

reaction | equation | compartment | EC | gene rule | PMID
6-Methylthiopurine 5'-Monophosphate Ribonucleotide:Diphosphate Phospho-D-Ribosyltransferase | PRPP + 6-Methylmercaptopurine <-> 6-Methylthioinosine-5'-monophosphate + PPi + H+ | cytosol | 2.4.2.8 | gvg:HMPREF0421_20441 | -
6-Thioinosine 5'-Monophosphate:Diphosphate Phospho-D-Ribosyltransferase | Mercaptopurine + PRPP <-> 6-Thioinosine 5'-monophosphate + PPi + H+ | cytosol | 2.4.2.8 | gvg:HMPREF0421_20441 | -
6-thioinosine 5'-monophosphate:NAD+ oxidoreductase | H2O + NAD + 6-Thioinosine 5'-monophosphate <-> 6-Thioxanthine 5'-monophosphate + NADH + H+ | cytosol | 1.1.1.205 | gvg:HMPREF0421_20943 | -
6-Thioxanthine 5'-Monophosphate:L-Glutamine Amido-Ligase (Amp-Forming) | H2O + ATP + L-Glutamine + 6-Thioxanthine 5'-monophosphate <-> 6-Thioguanosine monophosphate + PPi + AMP + L-Glutamate + 3 H+ | cytosol | 6.3.5.2 | gvh:HMPREF9231_0973 | -
6-Thioguanosine Monophosphate:Diphosphate Phospho-D-Ribosyltransferase | Thioguanine + PRPP <-> 6-Thioguanosine monophosphate + PPi + H+ | cytosol | 2.4.2.8 | gvg:HMPREF0421_20441 | -
5-fluorouridine:phosphate alpha-D-ribosyltransferase | Ribose 1-phosphate + 5-FU -> 5-Fluorouridine + Phosphate | cytosol | 2.4.2.3 | psyt:DSAG12_03462 | -